1262888.0 (lanl/friendlyNets): beta-Alanine metabolism
Organism: Eubacterium sp. CAG:274
3 reactions and 3 genes.
The model file names no subsystems; reactions are grouped by the subsystem or pathway that their identifiers have in BiGG, VMH, KEGG or MetaCyc, so a group may be only a fragment of its pathway.

reaction | equation | compartment | EC | gene rule | PMID
rxn00346_c0: L-aspartate 1-carboxy-lyase (beta-alanine-forming) | L-Aspartate + H+ => beta-Alanine + CO2 | cytosol | 4.1.1.11, 4.1.1.15 | CDC19932.1 | -
rxn00653_c0: 3-aminopropanal:NAD+ oxidoreductase | NADH + 2 H+ + beta-Alanine <=> 3-Aminopropanal + H2O + NAD | cytosol | 1.2.1.-, 1.2.1.19, 1.2.1.3 | CDC20336.1 | -
rxn01791_c0: (R)-Pantoate:beta-alanine ligase (AMP-forming) | Pantoate + ATP + beta-Alanine => PPi + AMP + 2 H+ + PAN | cytosol | 6.3.2.1 | CDC19931.1 | -

Genes: CDC19932.1, CDC20336.1, CDC19931.1